BPE_RA4 (Devlin-Moyer/macaw): Pyrimidine metabolism
Organism: an organism or community that the file does not name
39 reactions and 30 genes.

reaction | equation | compartment | EC | gene rule | PMID
ATP:2'-deoxy-5-hydroxymethylcytidine-5'-diphosphate phosphotransferase | ATP + 2'-Deoxy-5-hydroxymethylcytidine-5'-diphosphate => ADP + 2'-Deoxy-5-hydroxymethylcytidine-5'-triphosphate | system | 2.7.4.6 | BP2202 | -
ATP:UDP phosphotransferase | ATP + UDP <=> ADP + UTP | system | 2.7.4.6 | BP2202 | -
UTP:ammonia ligase (ADP-forming) | ATP + Ammonia + UTP <=> ADP + Orthophosphate + CTP | system | 6.3.4.2 | BP2389 | -
CTP aminohydrolase | H2O + CTP => Ammonia + UTP | system | 3.5.4.13 | BP0185 | -
UTP:L-glutamine amido-ligase (ADP-forming) | H2O + ATP + L-Glutamine + UTP <=> ADP + Orthophosphate + L-Glutamate + CTP | system | 6.3.4.2 | BP2389 | -
HCO3-:L-glutamine amido-ligase (ADP-forming, carbamate-phosphorylating) | H2O + 2 ATP + L-Glutamine + HCO3- <=> 2 ADP + Orthophosphate + L-Glutamate + Carbamoyl phosphate | system | 6.3.5.5 | BP1453 or BP1452 | -
carbamoyl-phosphate:L-aspartate carbamoyltransferase | L-Aspartate + Carbamoyl phosphate <=> Orthophosphate + N-Carbamoyl-L-aspartate | system | 2.1.3.2 | BP2562 or BP0321 | -
(S)-dihydroorotate amidohydrolase | H2O + (S)-Dihydroorotate <=> N-Carbamoyl-L-aspartate | system | 3.5.2.3 | BP0322 or BP3035 | -
ATP:CDP phosphotransferase | ATP + CDP <=> ADP + CTP | system | 2.7.4.6 | BP2202 | -
cytidine-5'-monophosphate phosphohydrolase | H2O + CMP => Orthophosphate + Cytidine | system | 3.1.3.5, 3.1.3.91 | BP1719 | -
ATP:CMP phosphotransferase | ATP + CMP <=> ADP + CDP | system | 2.7.4.14, 2.7.4.25 | BP0949 | -
2'-Deoxycytidine diphosphate:oxidized-thioredoxin 2'-oxidoreductase | H2O + Thioredoxin disulfide + dCDP <=> CDP + Thioredoxin | system | 1.17.4.1 | BP2983 or BP2984 | -
2'-Deoxyuridine 5'-diphosphate:oxidized-thioredoxin 2'-oxidoreductase | UDP + Thioredoxin => H2O + Thioredoxin disulfide + dUDP | system | 1.17.4.1 | BP2983 or BP2984 | -
ATP:dUMP phosphotransferase | ATP + dUMP <=> ADP + dUDP | system | 2.7.4.4, 2.7.4.9 | BP1847 | -
ATP:dUDP phosphotransferase | ATP + dUDP <=> ADP + dUTP | system | 2.7.4.6 | BP2202 | -
dUTP nucleotidohydrolase | H2O + dUTP <=> Diphosphate + dUMP | system | 3.6.1.23, 3.6.1.- | BP2578 or BP1593 | -
5,10-Methylenetetrahydrofolate:dUMP C-methyltransferase | 5,10-Methylenetetrahydrofolate + dUMP <=> dTMP + Dihydrofolate | system | 2.1.1.45 | BP3154 | -
thymidylate 5'-phosphohydrolase | H2O + dTMP <=> Orthophosphate + Thymidine | system | 3.1.3.5, 3.1.3.35, 3.1.3.89 | BP1719 | -
ATP:dTMP phosphotransferase | ATP + dTMP <=> ADP + dTDP | system | 2.7.4.9, 2.7.4.12 | BP1847 | -
ATP:dTDP phosphotransferase | ATP + dTDP <=> ADP + dTTP | system | 2.7.4.6 | BP2202 | -
2'-deoxyuridine 5'-monophosphate phosphohydrolase | H2O + dUMP => Orthophosphate + Deoxyuridine | system | 3.1.3.5, 3.1.3.89 | BP1719 | -
dCTP aminohydrolase | H2O + dCTP <=> Ammonia + dUTP | system | 3.5.4.13 | BP0185 | -
3-ureidopropanoate amidohydrolase | H2O + 3-Ureidopropionate <=> CO2 + Ammonia + beta-Alanine | system | 3.5.1.6 | BP1859 or BP2301 | -
orotidine-5'-phosphate carboxy-lyase (UMP-forming) | Orotidine 5'-phosphate <=> CO2 + UMP | system | 4.1.1.23 | BP3490 | -
ATP:UMP phosphotransferase | ATP + UMP <=> ADP + UDP | system | 2.7.4.4, 2.7.4.14, 2.7.4.22 | BP0949 or BP1421 | -
uridine 5'-monophosphate phosphohydrolase | H2O + UMP => Orthophosphate + Uridine | system | 3.1.3.5 | BP1719 | -
UMP:diphosphate phospho-alpha-D-ribosyltransferase | Diphosphate + UMP <=> Uracil + 5-Phospho-alpha-D-ribose 1-diphosphate | system | 2.4.2.9 | BP1052 | -
Orotidine-5'-phosphate:diphosphate phospho-alpha-D-ribosyl-transferase | Diphosphate + Orotidine 5'-phosphate <=> 5-Phospho-alpha-D-ribose 1-diphosphate + Orotate | system | 2.4.2.10 | BP0370 | -
(S)-dihydroorotate:quinone oxidoreductase | (S)-Dihydroorotate + Quinone <=> Orotate + Hydroquinone (C15603) | system | 1.3.5.2 | BP3442 | -
2'-deoxycytidine 5'-monophosphate phosphohydrolase | H2O + dCMP => Orthophosphate + Deoxycytidine | system | 3.1.3.5, 3.1.3.89 | BP1719 | -
ATP:dCMP phosphotransferase | ATP + dCMP <=> ADP + dCDP | system | 2.7.4.14, 2.7.4.25 | BP0949 | -
ATP:dCDP phosphotransferase | ATP + dCDP <=> ADP + dCTP | system | 2.7.4.6 | BP2202 | -
(R)-3-ureidoisobutyrate amidohydrolase | H2O + (R)-3-Ureidoisobutyrate <=> CO2 + Ammonia + (R)-3-Amino-2-methylpropanoate | system | 3.5.1.6 | BP1859 or BP2301 | -
3-oxo-3-ureidopropanoate amidohydrolase (urea- and malonate-forming) | H2O + 3-Oxo-3-ureidopropanoate => Urea + Malonate | system | 3.5.1.95 | BP0487 | -
3-hydroxypropionate:NADP+ oxidoreductase | NADP+ + 3-Hydroxypropanoate <=> NADPH + H+ + 3-Oxopropanoate | system | 1.1.1.298, 1.1.1.- | BP1103 or BP1241 | -
R09983 | H2O + Aminoacrylate <=> Ammonia + 3-Oxopropanoate | system | 3.5.1.- | BP2511 or BP1921 | -
(Z)-3-ureidoacrylate-peracid amidohydrolase | H2O + (Z)-3-Ureidoacrylate peracid <=> Carbamate + (Z)-3-Peroxyaminoacrylate | system | 3.5.1.110 | BP2971 | -
Ureidoacrylate amidohydrolase | H2O + Ureidoacrylate => Carbamate + Aminoacrylate | system | 3.5.1.110 | BP2971 | -
2-methyl-3-oxo-3-ureidopropanoate amidohydrolase (urea- and methylmalonate-forming) | H2O + 3-Oxo-3-ureidoisobutyrate => Urea + Methylmalonate | system | 3.5.1.95 | BP0487 | -

Genes: BP2202, BP0949, BP1421, BP1719, BP0185, BP2389, BP1453, BP1452, BP1859, BP2301, BP3490, BP1052, BP2562, BP0321, BP3442, BP0370, BP0322, BP3035, BP2983, BP2984, BP1847, BP2578, BP1593, BP3154, BP0487, BP1103, BP1241, BP2971, BP2511, BP1921